Model Exported from COBRA Toolbox (emilpaulitz/PCM): MetaCyc:vitamin E biosynthesis (tocopherols)
Organism: an organism or community that the file does not name
12 reactions and 5 genes.

- O2, oxygen + 3-(4-Hydroxyphenyl)pyruvate + 7.53333 prot_P93836 -> Homogentisate + CO2, carbon dioxide in the chloroplast. 4-hydroxyphenylpyruvate:oxygen oxidoreductase (hydroxylating,decarboxylating); 1.13.11.27, encoded by At1g06570.
- Homogentisate + [PR010401] Phytyl_diphosphate + 5.83112 prot_Q8VWJ1 -> Diphosphate, Pyrophosphate + 2-Methyl-6-phytylquinol + CO2, carbon dioxide in the chloroplast. phytyl-diphosphate:homogentisate phytyltransferase (decarboxylating) (EC 2.5.1.115), encoded by At2g18950. Imported from aragem model, gpr from Uniprot
- 2-Methyl-6-phytylquinol + S-Adenosylmethionine + 0.150496 prot_Q9LY74 -> H+, proton + 2,3-Dimethyl-5-phytylquinol + Adenosylhomocysteine in the chloroplast. S-adenosyl-L-methionine:2-methyl-6-phytyl-1,4-benzoquinol C3-methyltransferase (EC 2.1.1.295), encoded by At3g63410.
- H+, proton + 2,3-Dimethyl-5-phytylquinol + Adenosylhomocysteine + 0.194986 prot_Q9LY74 -> 2-Methyl-6-phytylquinol + S-Adenosylmethionine in the chloroplast. S-adenosyl-L-methionine:2-methyl-6-phytyl-1,4-benzoquinol C3-methyltransferase (reversible) (EC 2.1.1.295), encoded by At3g63410.
- 2-Methyl-6-phytylquinol + 0.625611 prot_Q94FY7 -> delta-Tocopherol in the chloroplast. delta-tocopherol lyase (decyclizing) (EC 5.5.1.24), encoded by At4g32770.
- delta-Tocopherol + 0.754851 prot_Q94FY7 -> 2-Methyl-6-phytylquinol in the chloroplast. delta-tocopherol lyase (decyclizing) (reversible) (EC 5.5.1.24), encoded by At4g32770.
- delta-Tocopherol + S-Adenosylmethionine + 352546 prot_Q9ZSK1 -> H+, proton + beta-Tocopherol + Adenosylhomocysteine in the chloroplast. S-adenosyl-L-methionine:delta-tocopherol 5-O-methyltransferase (EC 2.1.1.95), encoded by At1g64970. Imported from aragem model, gpr from Uniprot
- H+, proton + alpha-Tocopherol + Adenosylhomocysteine + 0.448082 prot_standard -> beta-Tocopherol + S-Adenosylmethionine in the chloroplast. (reversible), no gene assigned. Enzyme not yet characterized but beta-tocopherol can be produced and alpha-tocopherol is the most active vitamin E
- beta-Tocopherol + S-Adenosylmethionine + 0.448082 prot_standard -> H+, proton + alpha-Tocopherol + Adenosylhomocysteine in the chloroplast. rxn07339, no gene assigned. Enzyme not yet characterized but beta-tocopherol can be produced and alpha-tocopherol is the most active vitamin E
- gamma-Tocopherol + S-Adenosylmethionine + 35254.6 prot_Q9ZSK1 -> H+, proton + alpha-Tocopherol + Adenosylhomocysteine in the chloroplast. S-adenosyl-L-methionine:gamma-tocopherol 5-O-methyltransferase (EC 2.1.1.95), encoded by At1g64970. Imported from aragem model, gpr from Uniprot
- 2,3-Dimethyl-5-phytylquinol + 0.506237 prot_Q94FY7 -> gamma-Tocopherol in the chloroplast. gamma-tocopherol lyase (decyclizing) (EC 5.5.1.24), encoded by At4g32770.
- gamma-Tocopherol + 0.677927 prot_Q94FY7 -> 2,3-Dimethyl-5-phytylquinol in the chloroplast. gamma-tocopherol lyase (decyclizing) (reversible) (EC 5.5.1.24), encoded by At4g32770.